One subsystem of NT5026 (franciscozorrilla/melanie_screen_GEMs), a genome-scale metabolic model of an organism or community that the file does not name: 11 reactions and 1 gene.
The model file names no subsystems; reactions are grouped by the subsystem or pathway that their identifiers have in BiGG, VMH, KEGG or MetaCyc, so a group may be only a fragment of its pathway.

1. FAO10
   ATP + 9 CoA + 7 FAD + 8 H2O + 8 NAD+ + Octadecenoate (n-C18:1) => 9 Acetyl-CoA + AMP + 7 FADH2 + 8 H+ + 8 NADH + Diphosphate  (cytosol)

2. Fatty acid synthase  n C80   lumped reaction, EC 2.3.1.85
   Acetyl-CoA + 8 H+ + 3 Malonyl-CoA + 6 NADPH => 3 CO2 + 4 CoA + 2 H2O + 6 NADP+ + Octanoate (n-C8:0)  (cytosol)
   Genes: NZ_CP022464_2_2456

3. Fatty acid synthase  n C100, EC 2.3.1.85
   3 H+ + Malonyl-CoA + 2 NADPH + Octanoate (n-C8:0) => CO2 + CoA + Decanoate (n-C10:0) + H2O + 2 NADP+  (cytosol)
   Genes: NZ_CP022464_2_2456

4. Fatty acid synthase  n C120, EC 2.3.1.85
   Decanoate (n-C10:0) + 3 H+ + Malonyl-CoA + 2 NADPH => CO2 + CoA + Dodecanoate (n-C12:0) + H2O + 2 NADP+  (cytosol)
   Genes: NZ_CP022464_2_2456

5. Fatty acid synthase  n C140, EC 2.3.1.85
   Dodecanoate (n-C12:0) + 3 H+ + Malonyl-CoA + 2 NADPH => CO2 + CoA + H2O + 2 NADP+ + Tetradecanoate (n-C14:0)  (cytosol)
   Genes: NZ_CP022464_2_2456

6. Fatty acid synthase  n C160, EC 2.3.1.85
   3 H+ + Malonyl-CoA + 2 NADPH + Tetradecanoate (n-C14:0) => CO2 + CoA + H2O + Hexadecanoate (n-C16:0) + 2 NADP+  (cytosol)
   Genes: NZ_CP022464_2_2456

7. Fatty acid oxidation (n-C16:0)
   ATP + 8 CoA + 7 FAD + 7 H2O + Hexadecanoate (n-C16:0) + 7 NAD+ => 8 Acetyl-CoA + AMP + 7 FADH2 + 7 H+ + 7 NADH + Diphosphate  (cytosol)

8. Fatty acid synthase  n C180, EC 2.3.1.85
   3 H+ + Hexadecanoate (n-C16:0) + Malonyl-CoA + 2 NADPH => CO2 + CoA + H2O + 2 NADP+ + Octadecanoate (n-C18:0)  (cytosol)
   Genes: NZ_CP022464_2_2456

9. Fatty acid oxidation (octadecanoate)
   ATP + 9 CoA + 8 FAD + 8 H2O + 8 NAD+ + Octadecanoate (n-C18:0) => 9 Acetyl-CoA + AMP + 8 FADH2 + 8 H+ + 8 NADH + Diphosphate  (cytosol)

10. Fatty acid synthase  n C181
   4 H+ + Hexadecanoate (n-C16:0) + Malonyl-CoA + 3 NADPH + O2 => CO2 + CoA + 3 H2O + 3 NADP+ + Octadecenoate (n-C18:1)  (cytosol)
   Genes: NZ_CP022464_2_2456

11. Fatty acid synthase  n C161
   4 H+ + Malonyl-CoA + 3 NADPH + O2 + Tetradecanoate (n-C14:0) => CO2 + CoA + 3 H2O + Hexadecenoate (n-C16:1) + 3 NADP+  (cytosol)
   Genes: NZ_CP022464_2_2456

Subsystem: Fatty Acid Metabolism